One subsystem of workspaceFinalTests12thSep (franciscozorrilla/Chalmers-iGEM2018), a genome-scale metabolic model of an organism or community that the file does not name: 18 reactions and 21 genes.

1. D-fructose 1-phosphate D-glyceraldehyde-3-phosphate-lyase, EC 4.1.2.13
   D-fructose 1-phosphate <-> D-glyceraldehyde + dihydroxyacetone phosphate  (system)
   Genes: KQC42685.1
   Note: Reaction included by getModelFromHomology

2. fructose-bisphosphate aldolase, EC 4.1.2.13
   D-fructose 1,6-bisphosphate <-> dihydroxyacetone phosphate + glyceraldehyde 3-phosphate  (system)
   Genes: KQC42685.1
   Note: Reaction included by getModelFromHomology

3. sedoheptulose 1,7-bisphosphate D-glyceraldehyde-3-phosphate-lyase, EC 4.1.2.13
   sedoheptulose 1,7-bisphosphate <-> D-erythrose 4-phosphate + dihydroxyacetone phosphate  (system)
   Genes: KQC42685.1
   Note: Reaction included by getModelFromHomology

4. triose-phosphate isomerase, EC 5.3.1.1
   dihydroxyacetone phosphate <-> glyceraldehyde 3-phosphate  (system)
   Genes: KQC44925.1
   Note: Reaction included by getModelFromHomology

5. D-sorbitol dehydrogenase (D-fructose producing), EC 1.1.1.14
   D-glucitol + NAD -> D-fructose + H+ + NADH  (system)
   Genes: KQC42193.1 or KQC45183.1
   Note: Reaction included by getModelFromHomology

6. hexokinase (D-fructose:ATP), EC 2.7.1.1
   ATP + D-fructose -> ADP + D-fructose 6-phosphate + H+  (system)
   Genes: KQC42513.1 or KQC44095.1 or KQC44107.1 or KQC44498.1 or KQC45299.1
   Note: Reaction included by getModelFromHomology

7. 6-phosphofructo-2-kinase, EC 2.7.1.105
   ATP + D-fructose 6-phosphate -> ADP + beta-D-fructose 2,6-bisphosphate + H+  (system)
   Genes: KQC41261.1 or KQC43110.1 or KQC43306.1
   Note: Reaction included by getModelFromHomology

8. fructose-2,6-bisphosphate 2-phosphatase, EC 3.1.3.46
   beta-D-fructose 2,6-bisphosphate + H2O -> D-fructose 6-phosphate + phosphate  (system)
   Genes: KQC42424.1 or KQC43110.1 or KQC43306.1
   Note: Reaction included by getModelFromHomology

9. mannose-6-phosphate isomerase, EC 5.3.1.8
   D-mannose 6-phosphate <-> D-fructose 6-phosphate  (system)
   Genes: KQC44313.1
   Note: Reaction included by getModelFromHomology

10. phosphofructokinase, EC 2.7.1.11
   ATP + D-fructose 6-phosphate -> ADP + D-fructose 1,6-bisphosphate + H+  (system)
   Genes: (KQC43665.1 and KQC41955.1) or KQC41955.1 or KQC43665.1
   Note: Reaction included by getModelFromHomology

11. fructose-bisphosphatase, EC 3.1.3.11
   D-fructose 1,6-bisphosphate + H2O -> D-fructose 6-phosphate + phosphate  (system)
   Genes: KQC42453.1
   Note: Reaction included by getModelFromHomology

12. dihydroxyacetone kinase, EC 2.7.1.28, 2.7.1.29
   ATP + glycerone -> ADP + dihydroxyacetone phosphate + H+  (system)
   Genes: KQC41704.1 or KQC43163.1
   Note: Reaction included by getModelFromHomology

13. hexokinase (D-glucose:ATP), EC 2.7.1.1, 2.7.1.2
   ATP + D-glucose -> ADP + D-glucose 6-phosphate + H+  (system)
   Genes: KQC42513.1 or KQC44095.1 or KQC44107.1 or KQC44498.1 or KQC45299.1
   Note: Reaction included by getModelFromHomology

14. hexokinase (D-mannose:ATP), EC 2.7.1.1
   ATP + D-mannose -> ADP + D-mannose 6-phosphate + H+  (system)
   Genes: KQC42513.1 or KQC44095.1 or KQC44107.1 or KQC44498.1 or KQC45299.1
   Note: Reaction included by getModelFromHomology

15. phosphomannomutase, EC 5.4.2.8
   D-mannose 1-phosphate <-> D-mannose 6-phosphate  (system)
   Genes: KQC44199.1
   Note: Reaction included by getModelFromHomology

16. L-sorbitol dehydrogenase (L-sorbose-producing), EC 1.1.1.14
   L-glucitol + NAD -> H+ + L-sorbose + NADH  (system)
   Genes: KQC42193.1 or KQC45183.1
   Note: Reaction included by getModelFromHomology

17. mannose-1-phosphate guanylyltransferase, EC 2.7.7.13
   D-mannose 1-phosphate + GTP + H+ -> diphosphate + GDP-alpha-D-mannose  (system)
   Genes: KQC45011.1
   Note: Reaction included by getModelFromHomology

18. phosphofructokinase (s7p), EC 2.7.1.11
   ATP + sedoheptulose 7-phosphate -> ADP + H+ + sedoheptulose 1,7-bisphosphate  (system)
   Genes: (KQC43665.1 and KQC41955.1) or KQC41955.1 or KQC43665.1
   Note: Reaction included by getModelFromHomology

Genes: KQC41261.1, KQC43110.1, KQC43306.1, KQC42685.1, KQC42193.1, KQC45183.1, KQC41704.1, KQC43163.1, KQC42424.1, KQC42453.1, KQC42513.1, KQC44095.1, KQC44107.1, KQC44498.1, KQC45299.1, KQC45011.1, KQC44313.1, KQC43665.1, KQC41955.1, KQC44199.1, KQC44925.1

Subsystem: Fructose and mannose metabolism